One subsystem of GFM_TBepimetabat2973_SEED_model (celawson87/reverseEcology), a genome-scale metabolic model of an organism or community that the file does not name: 3 reactions and 3 genes.
The model file names no subsystems; reactions are grouped by the subsystem or pathway that their identifiers have in BiGG, VMH, KEGG or MetaCyc, so a group may be only a fragment of its pathway.

reaction | equation | compartment | EC | gene rule | PMID
L-Alanine:3-oxopropanoate aminotransferase | 3-Oxopropanoate + L-Alanine <=> beta-Alanine + Pyruvate | cytosol_0 | 2.6.1.18 | kb|g.236053.CDS.455 | -
(R)-Pantoate:beta-alanine ligase (AMP-forming) | beta-Alanine + ATP + Pantoate => AMP + PAN + PPi | cytosol_0 | 6.3.2.1 | kb|g.236053.CDS.855 | -
3-Oxopropanoate:NAD+ oxidoreductase (decarboxylating, | NAD + CoA + 3-Oxopropanoate <=> CO2 + NADH + Acetyl-CoA | cytosol_0 | 1.2.1.18 | kb|g.236053.CDS.259 | -

Subsystem: beta-Alanine metabolism